purine deoxyribonucleosides degradation I in an organism or community that the file does not name
Subsystem of filtered-Reactions.tbl (DriesClose/Validation-PaRMMoSaHN), a genome-scale metabolic model of an organism or community that the file does not name. It holds 13 reactions and 4 genes.

- H2O + H+ + Adenosine → NH3 + Inosine in the cytosol. Adenosine aminohydrolase (EC 3.5.4.4), encoded by EGBHEG_19285.
- Phosphate + Inosine ⇌ Ribose 1-phosphate + HYXN in the cytosol. inosine:phosphate alpha-D-ribosyltransferase (EC 2.4.2.1), encoded by EGBHEG_10585 or EGBHEG_10700 or EGBHEG_16100.
- Phosphate + Deoxyinosine ⇌ HYXN + deoxyribose-1-phosphate in the cytosol. Deoxyinosine:orthophosphate ribosyltransferase (EC 2.4.2.1), encoded by EGBHEG_10585 or EGBHEG_10700 or EGBHEG_16100.
- Phosphate + Deoxyguanosine ⇌ Guanine + deoxyribose-1-phosphate in the cytosol. Deoxyguanosine:orthophosphate ribosyltransferase (EC 2.4.2.1), encoded by EGBHEG_10585 or EGBHEG_10700 or EGBHEG_16100.
- Phosphate + Guanosine ⇌ Ribose 1-phosphate + Guanine in the cytosol. guanosine:phosphate alpha-D-ribosyltransferase (EC 2.4.2.1), encoded by EGBHEG_10585 or EGBHEG_10700 or EGBHEG_16100.
- Phosphate + Adenosine ⇌ Adenine + Ribose 1-phosphate in the cytosol. Adenosine:phosphate alpha-D-ribosyltransferase (EC 2.4.2.1), encoded by EGBHEG_10585 or EGBHEG_10700 or EGBHEG_16100.
- Phosphate + Deoxyadenosine ⇌ Adenine + deoxyribose-1-phosphate in the cytosol. Deoxyadenosine:orthophosphate ribosyltransferase (EC 2.4.2.1), encoded by EGBHEG_10585 or EGBHEG_10700 or EGBHEG_16100.
- Phosphate + Deoxyuridine ⇌ Uracil + deoxyribose-1-phosphate in the cytosol. deoxyuridine:orthophosphate 2-deoxy-D-ribosyltransferase (EC 2.4.2.1), encoded by EGBHEG_10585 or EGBHEG_10700 or EGBHEG_16100.
- Phosphate + Nebularine ⇌ Ribose 1-phosphate + Purine in the cytosol. purine-nucleoside:phosphate ribosyltransferase (EC 2.4.2.1), encoded by EGBHEG_10585 or EGBHEG_10700 or EGBHEG_16100.
- Phosphate + N-Ribosylnicotinamide → H+ + Ribose 1-phosphate + Nicotinamide in the cytosol. N-Ribosylnicotinamide:orthophosphate ribosyltransferase (EC 2.4.2.1), encoded by EGBHEG_10585 or EGBHEG_10700 or EGBHEG_16100.
- Phosphate + Nicotinate D-ribonucleoside → H+ + Ribose 1-phosphate + Niacin in the cytosol. Nicotinate D-ribonucleoside:orthophosphate ribosyltransferase (EC 2.4.2.1), encoded by EGBHEG_10585 or EGBHEG_10700 or EGBHEG_16100.
- Phosphate + Xanthosine → Ribose 1-phosphate + XAN in the cytosol. Xanthosine:orthophosphate ribosyltransferase (EC 2.4.2.1), encoded by EGBHEG_10585 or EGBHEG_10700 or EGBHEG_16100.
- H2O + H+ + Deoxyadenosine → NH3 + Deoxyinosine in the cytosol. Deoxyadenosine aminohydrolase (EC 3.5.4.4), encoded by EGBHEG_19285.